CS_bin_1_pep (JianfengLiu1/Biohydrogen_GEMs_iMeta): Inorganic Ion Transport and Metabolism
Organism: an organism or community that the file does not name
18 reactions and 10 genes.
The model file names no subsystems; reactions are grouped by the subsystem or pathway that their identifiers have in BiGG, VMH, KEGG or MetaCyc, so a group may be only a fragment of its pathway.

1. Chloride transport out via proton antiport (2:1) (periplasm)
   2 Chloride [cytosol] + H+ [periplasm] → 2 Chloride [periplasm] + H+ [cytosol]
   Genes: CS_bin_1_GM000285
   Rhea 29567, 29568; MetaNetX MNXR96796

2. Cobalt (Co+2) transport out via proton antiport (periplasm)
   Co2+ [cytosol] + H+ [periplasm] → Co2+ [periplasm] + H+ [cytosol]
   Genes: CS_bin_1_GM000654
   MetaNetX MNXR96820

3. Iron (II) transport in via proton symport (periplasm)
   Fe2+ [periplasm] + H+ [periplasm] → Fe2+ [cytosol] + H+ [cytosol]
   Genes: CS_bin_1_GM000683
   Rhea 29579, 29580; MetaNetX MNXR99501

4. Hydrogen sulfide oxidation
   Hydrogen sulfide + 2 O2 → 2 H+ + Sulfate  (cytosol)
   Genes: none (spontaneous)
   MetaNetX MNXR100493

5. Manganese (Mn+2) transport out via proton antiport (periplasm)
   H+ [periplasm] + Manganese [cytosol] → H+ [cytosol] + Manganese [periplasm]
   Genes: CS_bin_1_GM000654
   MetaNetX MNXR101669

6. Sodium proton antiporter (H:NA is 2) (periplasm)
   2 H+ [periplasm] + Sodium [cytosol] → 2 H+ [cytosol] + Sodium [periplasm]
   Genes: CS_bin_1_GM002063
   Rhea 29251, 29252; MetaNetX MNXR101915

7. Sodium transport out via proton antiport (cytoplasm to periplasm)
   H+ [periplasm] + Sodium [cytosol] → H+ [cytosol] + Sodium [periplasm]
   Genes: CS_bin_1_GM000799
   Rhea 29419, 29420; MetaNetX MNXR101803

8. Ammonia reversible transport (periplasm)
   Ammonium [periplasm] ⇌ Ammonium [cytosol]
   Genes: none (spontaneous)
   Rhea 28747, 28748; MetaNetX MNXR101950

9. Nickle (Ni+2) transport out via proton antiport (periplasm)
   H+ [periplasm] + Nickel [cytosol] → H+ [cytosol] + Nickel [periplasm]
   Genes: CS_bin_1_GM000654
   MetaNetX MNXR101956

10. O2 transport via diffusion (periplasm)
   O2 [periplasm] ⇌ O2 [cytosol]
   Genes: none (spontaneous)
   MetaNetX MNXR102090

11. Phosphate reversible transport via symport (periplasm)
   H+ [periplasm] + Phosphate [periplasm] → H+ [cytosol] + Phosphate [cytosol]
   Genes: CS_bin_1_GM001817
   Rhea 29939, 29940; MetaNetX MNXR102872

12. Phosphate transport via ABC system (uptake, periplasm), EC 3.6.3.27
   ATP [cytosol] + H2O [cytosol] + Phosphate [periplasm] → ADP [cytosol] + H+ [cytosol] + 2 Phosphate [cytosol]
   Genes: CS_bin_1_GM001355 or (CS_bin_1_GM001355 and CS_bin_1_GM001356)
   Rhea 24440, 24441; MetaNetX MNXR102870

13. Cadmium (Cd+2) transport out via proton antiport (periplasm)
   Cadmium [cytosol] + H+ [periplasm] → Cadmium [periplasm] + H+ [cytosol]
   Genes: CS_bin_1_GM000654
   Rhea 28739, 28740; MetaNetX MNXR96497

14. Cadmium (+2) transport in via permease (no H+)
   Cadmium [periplasm] → Cadmium [cytosol]
   Rhea 28707, 28708; MetaNetX MNXR96499

15. Potassium transport in via proton symport (periplasm)
   H+ [periplasm] + Potassium [periplasm] → H+ [cytosol] + Potassium [cytosol]
   Genes: CS_bin_1_GM001705
   Rhea 28490, 28491; MetaNetX MNXR100951

16. Potassium transport out via proton antiport (periplasm)
   H+ [periplasm] + Potassium [cytosol] → H+ [cytosol] + Potassium [periplasm]
   Genes: CS_bin_1_GM001993
   Rhea 29467, 29468; MetaNetX MNXR100939

17. Zinc (Zn+2) transport out via proton antiport (periplasm)
   H+ [periplasm] + Zinc [cytosol] → H+ [cytosol] + Zinc [periplasm]
   Genes: CS_bin_1_GM000654
   Rhea 28839, 28840; MetaNetX MNXR105278

18. Zinc transport in via permease (no H+)
   Zinc [periplasm] → Zinc [cytosol]
   Rhea 29351, 29352; MetaNetX MNXR105280

Genes: CS_bin_1_GM000654, CS_bin_1_GM000285, CS_bin_1_GM000683, CS_bin_1_GM001705, CS_bin_1_GM001993, CS_bin_1_GM002063, CS_bin_1_GM000799, CS_bin_1_GM001817, CS_bin_1_GM001355, CS_bin_1_GM001356